AGORA2 Acinetobacter baumannii NIPH 335: Glutathione metabolism
Organism: Acinetobacter baumannii NIPH 335
7 reactions and 10 genes.

1. (5-Glutamyl)-peptide:amino-acid 5-glutamyltransferase (5GLUP5T1), EC 2.3.2.2
   L-3-Cyanoalanine + L-glutamate + H+ <=> gamma-Glutamyl-beta-cyanoalanine + H2O  (cytosol)
   Genes: F920_RS18745
   MetaNetX MNXR74185

2. (5-Glutamyl)-peptide:amino-acid 5-glutamyltransferase (5GLUP5T2), EC 2.3.2.2
   L-3-Cyanoalanine + L-glutamate + 2 H+ => gamma-Glutamyl-3-aminopropiononitrile + CO2 + H2O  (cytosol)
   Genes: F920_RS18745
   MetaNetX MNXR79647

3. Alanyl Aminopeptidase (Cys-Gly) (AMPTASECG), EC 3.4.11.1, 3.4.11.2, 3.4.11.23, 3.4.13.-, 3.4.13.18
   L-cysteinylglycine + H2O => L-cysteine + Glycine  (cytosol)
   Genes: (F920_RS12355 or F920_RS16795) or F920_RS21760 or F920_RS11655 or F920_RS10750
   Rhea 28786; KEGG R00899; MetaNetX MNXR95828

4. Gamma-Glutamylcysteine Synthetase (GLUCYS), EC 6.3.2.2
   ATP + L-cysteine + L-glutamate => ADP + gamma-L-Glutamyl-L-cysteine + H+ + phosphate  (cytosol)
   Genes: F920_RS04985
   Rhea 13288; KEGG R00894; MetaNetX MNXR100074

5. Glutathione Synthetase (GTHS), EC 6.3.2.3
   ATP + gamma-L-Glutamyl-L-cysteine + Glycine => ADP + Reduced glutathione + H+ + phosphate  (cytosol)
   Genes: F920_RS05240
   Rhea 13560; KEGG R00497; MetaNetX MNXR100450

6. Glutathione Peroxidase (GTHP), EC 1.11.1.9
   2 Reduced glutathione + Hydrogen peroxide => Oxidized glutathione + 2 H2O  (cytosol)
   Genes: F920_RS21950 or F920_RS14735
   MetaNetX MNXR2828

7. Gamma-glutamyltransferase (GGTA), EC 2.3.2.2
   L-cysteinylglycine + L-glutamate => Reduced glutathione + H2O  (cytosol)
   Genes: F920_RS18745
   MetaNetX MNXR31648

Genes: F920_RS18745, F920_RS12355, F920_RS16795, F920_RS21760, F920_RS11655, F920_RS10750, F920_RS04985, F920_RS21950, F920_RS14735, F920_RS05240